One subsystem of blankName (saracardoso/Metabolic_Models), a genome-scale metabolic model of Homo sapiens: 53 reactions and 68 genes.

1. MAR05407, EC 4.2.1.1
   CO2 + H2O => carbonate  (extracellular)
   Genes: CA12 or CA2 or CA9 or CA14 or CA6 or CA1 or NAE1 or CA3 or CA4 or CA7 or CA5B or CA5A or CA8 or CA13
   Evidence: PMID 10938543, 11493685, 12713833, 12747791, 14640555, 17259996, 17504134, 17826101, 7011879, 7672338 Closed in the default model.

2. MAR05409
   carbonate => H+ + HCO3-  (extracellular) Closed in the default model.

3. MAR03955, EC 4.2.1.1
   CO2 + H2O => H+ + HCO3-  (cytosol)
   Genes: CA12 or CA2 or CA9 or CA14 or CA6 or CA1 or NAE1 or CA3 or CA4 or CA7 or CA5B or CA5A or CA8 or CA13 Closed in the default model.

4. MAR08749
   H+ + HCO3- => carbonate  (cytosol) Closed in the default model.

5. MAR03984, EC 1.11.1.6
   2 H2O2 => 2 H2O + O2  (peroxisome)
   Genes: CAT or ABTB2
   Evidence: PMID 12054464, 1657986

6. MAR04201, EC 1.11.1.6, 1.11.1.7
   H2O2 + methanol => formaldehyde + 2 H2O  (cytosol)
   Genes: PRDX6 or EPX or CAT or PXDN or PXDNL or LPO
   Evidence: PMID 12054464 Closed in the default model.

7. MAR04202, EC 1.1.1.244
   methanol + NAD+ => formaldehyde + H+ + NADH  (cytosol)
   Genes: ADHFE1 or ADH6 or PTGR3 or ADH1A or ADH7 or ADH1B or ADH5 or ADH4 or ADH1C Closed in the default model.

8. MAR05127
   NH4+ => H+ + NH3  (cytosol) Closed in the default model.

9. MAR05128
   NH4+ => H+ + NH3  (extracellular) Closed in the default model.

10. MAR05363, EC 3.6.1.25
   H2O + triphosphate => H+ + Pi + PPi  (cytosol)
   Evidence: PMID 11278456

11. MAR05406, EC 4.2.1.1
   CO2 + H2O => carbonate  (cytosol)
   Genes: CA12 or CA2 or CA9 or CA14 or CA6 or CA1 or NAE1 or CA3 or CA4 or CA7 or CA5B or CA5A or CA8 or CA13
   Evidence: PMID 10938543, 11493685, 12713833, 12747791, 14640555, 17259996, 17504134, 17826101, 7011879, 7672338 Closed in the default model.

12. MAR07794
   H2O + PPi => H+ + 2 Pi  (nucleus)
   Genes: LHPP or PPA2 or PRUNE1 or PPA1

13. MAR08617
   H2O + triphosphate => H+ + Pi + PPi  (mitochondria)

14. MAR08750
   H+ + HCO3- => carbonate  (mitochondria) Closed in the default model.

15. MAR08751, EC 4.2.1.1
   CO2 + H2O => carbonate  (mitochondria)
   Genes: CA5B or CA5A Closed in the default model.

16. MAR08752, EC 1.11.1.7, 1.11.1.8, 1.11.2.2
   H2O2 + methanol => formaldehyde + 2 H2O  (lysosome)
   Genes: MPO or TPO or PRDX6 or EPX or LPO Closed in the default model.

17. Thioredoxin (Ubiquinone 10) Reductase (NADPH), EC 1.8.1.9
   H+ + NADPH + ubiquinone => NADP+ + ubiquinol  (cytosol)
   Genes: TXNRD1
   Evidence: PMID 12435734, 8577704, 8999974

18. Thioredoxin (Ubiquinone 10) Reductase (NADH), EC 1.8.1.9
   H+ + NADH + ubiquinone => NAD+ + ubiquinol  (cytosol)
   Genes: TXNRD1
   Evidence: PMID 12435734, 8577704, 8999974

19. Steroyl Coenzyme A, Hydrogen-Donor:Oxygen Oxidoreductase Polyunsaturated Fatty Acid Biosynthesis, EC 1.14.19.1
   2 ferrocytochrome B5 + 2 H+ + O2 + palmitoyl-CoA => 2 ferricytochrome B5 + 2 H2O + palmitoleoyl-CoA  (cytosol)
   Genes: SCD or SCD5
   Evidence: PMID 15907797, 17530838, 18286258 Closed in the default model.

20. Steroyl Coenzyme A, Hydrogen-Donor:Oxygen Oxidoreductase Polyunsaturated Fatty Acid Biosynthesis, EC 1.14.19.1
   2 ferrocytochrome B5 + 2 H+ + O2 + stearoyl-CoA => 2 ferricytochrome B5 + 2 H2O + oleoyl-CoA  (cytosol)
   Genes: SCD or SCD5
   Evidence: PMID 15907797, 17530838, 18286258 Closed in the default model.

21. 2-Amino-4-Hydroxy-6- (Erythro-1, 2, 3-Trihydroxypropyl) Dihydropteridine Triphosphate Phosphohydrolase (Alkaline Optimum), EC 3.1.3.1
   3 H2O + 6-[(1S,2R)-1,2-dihydroxy-3-triphosphooxypropyl]-7,8-dihydropterin => dihydroneopterin + 2 H+ + 3 Pi  (extracellular)
   Genes: ALPL
   Evidence: PMID 1730777 Closed in the default model.

22. 3, 4-Dihydroxymandelaldehyde:NAD+ Oxidoreductase Tyrosine Metabolism, EC 1.2.1.5
   H2O + NAD+ + 3,4-dihydroxymandelaldehyde => 2 H+ + NADH + 3,4-dihydroxymandelate  (mitochondria)
   Genes: ALDH3B1 or ALDH3A1 or ALDH3B2 or ALDH1A3
   Evidence: PMID 10424772, 11958479, 3466164 Closed in the default model.

23. 3, 4-Dihydroxymandelaldehyde:NADP+ Oxidoreductase Tyrosine Metabolism, EC 1.2.1.5
   H2O + NADP+ + 3,4-dihydroxymandelaldehyde => 2 H+ + NADPH + 3,4-dihydroxymandelate  (mitochondria)
   Genes: ALDH3B1 or ALDH3A1 or ALDH3B2 or ALDH1A3
   Evidence: PMID 11790142, 12604221 Closed in the default model.

24. 3-Methoxy-4-Hydroxyphenylacetaldehyde:NAD+ Oxidoreductase Tyrosine Metabolism, EC 1.2.1.5
   H2O + NAD+ + 3-methoxy-4-hydroxyphenylacetaldehyde => 2 H+ + NADH + homovanillate  (mitochondria)
   Genes: ALDH3B1 or ALDH3A1 or ALDH3B2 or ALDH1A3
   Evidence: PMID 17379813, 18621017 Closed in the default model.

25. 3-Methoxy-4-Hydroxyphenylacetaldehyde:NADP+ Oxidoreductase Tyrosine Metabolism, EC 1.2.1.5
   H2O + NADP+ + 3-methoxy-4-hydroxyphenylacetaldehyde => 2 H+ + NADPH + homovanillate  (mitochondria)
   Genes: ALDH3B1 or ALDH3A1 or ALDH3B2 or ALDH1A3
   Evidence: PMID 1898068 Closed in the default model.

26. 3-Methoxy-4-Hydroxyphenylglycolaldehyde:NAD+ Oxidoreductase Tyrosine Metabolism, EC 1.2.1.5
   H2O + NAD+ + 3-methoxy-4-hydroxyphenylglycolaldehyde => 2 H+ + NADH + vanillylmandelate  (mitochondria)
   Genes: ALDH3B1 or ALDH3A1 or ALDH3B2 or ALDH1A3
   Evidence: PMID 17379813, 18621017 Closed in the default model.

27. 3-Methoxy-4-Hydroxyphenylglycolaldehyde:NADP+ Oxidoreductase Tyrosine Metabolism, EC 1.2.1.5
   H2O + NADP+ + 3-methoxy-4-hydroxyphenylglycolaldehyde => 2 H+ + NADPH + vanillylmandelate  (mitochondria)
   Genes: ALDH3B1 or ALDH3A1 or ALDH3B2 or ALDH1A3
   Evidence: PMID 17379813, 18621017 Closed in the default model.

28. Uroporphyrinogen I Carboxy-Lyase, EC 4.1.1.37
   4 H+ + uroporphyrinogen I <=> 4 CO2 + coproporphyrinogen I  (extracellular)
   Genes: UROD
   Evidence: PMID 17360334

29. Sterol O-Acyltransferase, EC 2.3.1.26
   cholesterol + (2E)-hexadecenoyl-CoA => cholesterol-ester-palmn + CoA  (endoplasmic reticulum)
   Genes: SOAT1 or SOAT2
   Evidence: PMID 2760547, 7822296, 9242919 Closed in the default model.

30. Glycerol-3-Phosphate 1-O-Acyltransferase, EC 2.3.1.15
   sn-glycerol-3-phosphate + (2E)-hexadecenoyl-CoA => 1-acylglycerol-3P-palmn + CoA  (cytosol)
   Genes: GPAT3 or GPAT4
   Evidence: PMID 12573444, 17170135, 17389595 Closed in the default model.

31. D-Galactosyl-N-Acetyl-D-Galactosaminyl- (N-Acetylneuraminyl)-D- Galactosyl-D-Glucosylceramide Galactohydrolase, EC 3.2.1.23
   H2O + GM1 => galactose + GM2  (extracellular)
   Genes: GLB1
   Evidence: PMID 12133002, 4475632, 5810070

32. Acyl-CoA Oxidase, EC 1.3.3.6
   butyryl-CoA + ubiquinone => crotonyl-CoA + ubiquinol  (mitochondria)
   Genes: ACOX3 or ACOX1
   Evidence: PMID 17603022, 1774065, 3597357, 6240978, 7876265

33. Long-Chain-Acyl Coenzyme A Dehydrogenase, EC 2.3.1.86
   gamma-linolenoyl-CoA + 4 H+ + 2 malonyl-CoA + 2 NADPH + 2 O2 => 4 CO2 + 2 CoA + dihomo-gamma-linolenoyl-CoA + 2 H2O + 2 NADP+  (endoplasmic reticulum) Closed in the default model.

34. Dihydrolipoyl Dehydrogenase, EC 1.8.1.4
   H+ + H2O2 + thiocyanate <=> H2O + hypothiocyanite  (extracellular)
   Genes: LPO
   Evidence: PMID 11013238, 9665099

35. RE0936E
   H2O + beta-casomorphin => isoleucine + beta-casomorphin (1-6)  (extracellular)
   Genes: ACE2
   Evidence: PMID 10969042, 11815627 Closed in the default model.

36. RE0937E, EC 3.1.6.2
   H2O + neocasomorphin => isoleucine + neocasomorphin (1-5)  (extracellular)
   Genes: ACE2
   Evidence: PMID 10969042, 11815627 Closed in the default model.

37. RE0938E
   H2O + apelin-13 => phenylalanine + apelin-(1-12)  (extracellular)
   Genes: ACE2
   Evidence: PMID 10969042, 11384769, 11815627 Closed in the default model.

38. Chymase, EC 3.4.21.39
   2 H2O + kinetensin <=> leucine + phenylalanine + kinetensin 1-7  (extracellular)
   Genes: CMA1
   Evidence: PMID 1800960

39. Peroxidase, EC 1.11.1.7
   3 H2O2 + 2 Cyanosulfurous Acid Anion => 6 H+ + 2 H2O + 2 sulfite + 2 Cyanate  (extracellular)
   Genes: LPO
   Evidence: PMID 11013238

40. 2',3'-Cyclic-Nucleotide 3'-Phosphodiesterase, EC 3.1.4.37
   H2O + 2,3-cyclic-UMP <=> H+ + 3-UMP  (extracellular)
   Genes: CNP
   Evidence: PMID 12225906

41. Carboxypeptidase A, EC 3.4.17.1
   H2O + kinetensin => leucine + kinetensin 1-8  (extracellular)
   Genes: CPA1 or CPA2 or CPA5 or CPA6
   Evidence: PMID 1800960 Closed in the default model.

42. Carboxypeptidase A, EC 3.4.17.1
   H2O + neuromedin N => leucine + neuromedin N(1-4)  (extracellular)
   Genes: CPA1 or CPA2 or CPA5 or CPA6
   Evidence: PMID 1309362 Closed in the default model.

43. Peptidyl-Dipeptidase A, EC 3.4.15.1
   H2O + N-acetyl-seryl-aspartyl-lysyl-proline => N-acetyl-seryl-aspartate + lysyl-proline  (extracellular)
   Genes: ACE2 or ACE
   Evidence: PMID 11244003 Closed in the default model.

44. Peroxidase, EC 1.11.1.7
   chloride + H+ + H2O2 <=> H2O + hypochlorite  (extracellular)
   Genes: LPO
   Evidence: PMID 10753880

45. Peroxidase, EC 1.11.1.7
   H+ + nitrite + hypochlorite <=> H2O + nitryl-chloride  (extracellular)
   Genes: LPO
   Evidence: PMID 9450756

46. Beta-Glucuronidase, EC 3.2.1.31
   H2O + gamma-CEHC-glucuronide <=> H+ + glucuronate + gamma-carboxyethyl-hydroxychroman  (extracellular)
   Genes: KL
   Evidence: PMID 10191290

47. Beta-Glucuronidase, EC 3.2.1.31
   H2O + alpha-CEHC-glucuronide => H+ + glucuronate + 3-carboxy-alpha-chromanol  (extracellular)
   Genes: KL
   Evidence: PMID 10191290, 10690708, 11087858, 11818531 Closed in the default model.

48. P-Cresol Sulfate Formation from P-Cresol
   PAPS + P-Cresol => PAP + P-Cresol Sulfate  (cytosol)
   Genes: SULT1A1
   Evidence: PMID 19667173, 22306194

49. Oxaloacetate Decarboxylase
   H+ + OAA => CO2 + pyruvate  (cytosol) Closed in the default model.

50. Transport of De-Fuc Form of Pa6, Lysosomal
   de-Fuc form of PA6 (wo peptide linkage) [cytosol] => de-Fuc form of PA6 (wo peptide linkage) [lysosome] Closed in the default model.

51. 2-Deoxyuridine 5-Diphosphate:Oxidized-Thioredoxin 2-Oxidoreductase, EC 1.17.4.1
   dADP + H2O + oxidized thioredoxin => ADP + thioredoxin  (mitochondria)
   Genes: (RRM2B and TXN2 and RRM1 and RRM2) or (RRM2B and TXN and RRM1 and RRM2)
   Evidence: PMID 5553404, 5671058

52. NADPH:Oxidized-Thioredoxin Oxidoreductase, EC 1.8.1.9
   NADP+ + thioredoxin => H+ + NADPH + oxidized thioredoxin  (mitochondria)
   Genes: TXNRD2 or TXNRD1
   Evidence: PMID 5553404, 5671058

53. 2-Deoxyuridine 5-Diphosphate:Oxidized-Thioredoxin 2-Oxidoreductase, EC 1.17.4.1
   dGDP + H2O + oxidized thioredoxin => GDP + thioredoxin  (mitochondria)
   Genes: (RRM2B and TXN2 and RRM1 and RRM2) or (RRM2B and TXN and RRM1 and RRM2)
   Evidence: PMID 5553404, 5671058

Genes: CA12, CA2, CA9, CA14, CA6, CA1, NAE1, CA3, CA4, CA7, CA5B, CA5A, CA8, CA13, CAT, ABTB2, PRDX6, EPX, PXDN, PXDNL, LPO, ADHFE1, ADH6, PTGR3, ADH1A, ADH7, ADH1B, ADH5, ADH4, ADH1C, LHPP, PPA2, PRUNE1, PPA1, MPO, TPO, TXNRD1, SCD, SCD5, ALPL, ALDH3B1, ALDH3A1, ALDH3B2, ALDH1A3, UROD, SOAT1, SOAT2, GPAT3, GPAT4, GLB1, RRM2B, TXN2, RRM1, RRM2, TXN, TXNRD2, ACOX3, ACOX1, ACE2, CNP, CMA1, CPA1, CPA2, CPA5, CPA6, ACE, KL, SULT1A1

Subsystem: Miscellaneous